A KEGG organism pathway
Organism: Methanoculleus bourgensis MS2 (Prokaryotes > Archaea > Methanobacteriota > Methanoculleus)
The steps and any description are KEGG's general ones. This genome's genes are matched to them by orthology.

[Reactions]
- 3-Ketoglutaryl-[acp] methyl ester => 3-Hydroxyglutaryl-[acp] methyl ester. 3-Ketoglutaryl-[acp] methyl ester + NADPH + H+ <=> 3-Hydroxyglutaryl-[acp] methyl ester + NADP+ (R10116, EC 1.1.1.100). Catalysed by 3-oxoacyl-[acyl-carrier protein] reductase: BN140_3052.
- 3-Ketopimeloyl-[acp] methyl ester => 3-Hydroxypimeloyl-[acp] methyl ester. 3-Ketopimeloyl-[acp] methyl ester + NADPH + H+ <=> 3-Hydroxypimeloyl-[acp] methyl ester + NADP+ (R10120, EC 1.1.1.100). Catalysed by 3-oxoacyl-[acyl-carrier protein] reductase: BN140_3052.
- Biotin => Biotinyl-5'-AMP. ATP + Biotin <=> Diphosphate + Biotinyl-5'-AMP (R01074, EC 6.3.4.15). Catalysed by BirA family transcriptional regulator, biotin operon repressor / biotin---[acetyl-CoA-carboxylase] ligase: BN140_1951.
- Biotinyl-5'-AMP => Holo-[carboxylase]. Biotinyl-5'-AMP + Apo-[carboxylase] <=> AMP + Holo-[carboxylase] (R05145, EC 6.3.4.15). Catalysed by BirA family transcriptional regulator, biotin operon repressor / biotin---[acetyl-CoA-carboxylase] ligase: BN140_1951.

The pathway described above: Biotin metabolism - Methanoculleus bourgensis MS2
KEGG pathway mbg00780
Class: Metabolism > Metabolism of cofactors and vitamins
